One subsystem of Rectum.out.p_ctg.gfa.seq.fa.len.circular.fa.047 (ParkinsonLab/ChickenGIT_modeling), a genome-scale metabolic model of an organism or community that the file does not name: 20 reactions and 21 genes.

- ATP + L-Tyrosine + tRNA(Tyr) <=> PPi + H+ + AMP + L-Tyrosyl-tRNA(Tyr) in the cytosol. L-Tyrosine:tRNA(Tyr) ligase (AMP-forming) (EC 6.1.1.1), encoded by Rectum_out_p_ctg_gfa_seq_fa_len_circular_1545196_1546407. KEGG R02918; MetaNetX MNXR105001.
- ATP + L-Alanine + tRNA(Ala) <=> PPi + H+ + AMP + L-Alanyl-tRNA in the cytosol. L-Alanine:tRNA(Ala) ligase (AMP-forming) (EC 6.1.1.7), encoded by Rectum_out_p_ctg_gfa_seq_fa_len_circular_349303_351045. KEGG R03038; MetaNetX MNXR107903.
- ATP + L-Arginine + tRNA(Arg) <=> PPi + H+ + AMP + L-Arginyl-tRNA in the cytosol. L-Arginine:tRNA(Arg) ligase (AMP-forming) (EC 6.1.1.19), encoded by Rectum_out_p_ctg_gfa_seq_fa_len_circular_1055337_1053715. KEGG R03646; MetaNetX MNXR95950.
- ATP + tRNA(Asn) + L-Asparagine <=> PPi + H+ + AMP + Asn-tRNA(Asn) in the cytosol. L-Asparagine:tRNA(Asn) ligase (AMP-forming) (EC 6.1.1.22), encoded by Rectum_out_p_ctg_gfa_seq_fa_len_circular_1178790_1177423. KEGG R03648; MetaNetX MNXR96064.
- ATP + L-Cysteine + tRNA(Cys) <=> PPi + H+ + AMP + L-Cysteinyl-tRNA(Cys) in the cytosol. L-Cysteine:tRNA(Cys) ligase (AMP-forming) (EC 6.1.1.16), encoded by Rectum_out_p_ctg_gfa_seq_fa_len_circular_783928_782561. KEGG R03650; MetaNetX MNXR97018.
- ATP + L-Glutamine + tRNA(Gln) <=> PPi + H+ + AMP + Gln-tRNA(Gln) in the cytosol. L-Glutamine:tRNA(Gln) ligase (AMP-forming) (EC 6.1.1.18), no gene assigned. KEGG R03652; MetaNetX MNXR100257.
- ATP + Glycine + tRNA(Gly) => PPi + H+ + AMP + Glycyl-tRNA(Gly) in the cytosol. Glycine:tRNA(Gly) ligase (AMP-forming) (EC 6.1.1.14), encoded by Rectum_out_p_ctg_gfa_seq_fa_len_circular_998752_997382. KEGG R03654; MetaNetX MNXR100365.
- ATP + L-Histidine + tRNA(His) <=> PPi + H+ + AMP + L-Histidyl-tRNA(His) in the cytosol. L-Histidine:tRNA(His) ligase (AMP-forming) (EC 6.1.1.21), encoded by Rectum_out_p_ctg_gfa_seq_fa_len_circular_477648_476407. KEGG R03655; MetaNetX MNXR100643.
- ATP + L-Isoleucine + tRNA(Ile) => PPi + H+ + AMP + L-Isoleucyl-tRNA(Ile) in the cytosol. L-Isoleucine:tRNA(Ile) ligase (AMP-forming) (EC 6.1.1.5), encoded by Rectum_out_p_ctg_gfa_seq_fa_len_circular_1037414_1034913 or Rectum_out_p_ctg_gfa_seq_fa_len_circular_45741_48461. KEGG R03656; MetaNetX MNXR100820.
- ATP + L-Leucine + tRNA(Leu) <=> PPi + H+ + AMP + L-Leucyl-tRNA in the cytosol. L-Leucine:tRNA(Leu) ligase (AMP-forming) (EC 6.1.1.4), encoded by Rectum_out_p_ctg_gfa_seq_fa_len_circular_154093_156489. KEGG R03657; MetaNetX MNXR101053.
- ATP + L-Methionine + tRNA(Met) <=> PPi + H+ + AMP + L-Methionyl-tRNA in the cytosol. L-Methionine:tRNAMet ligase (AMP-forming) (EC 6.1.1.10), encoded by Rectum_out_p_ctg_gfa_seq_fa_len_circular_1274924_1273395 or Rectum_out_p_ctg_gfa_seq_fa_len_circular_52809_54296. KEGG R03659; MetaNetX MNXR101488.
- ATP + L-Phenylalanine + tRNA(Phe) <=> PPi + H+ + AMP + L-Phenylalanyl-tRNA(Phe) in the cytosol. L-Phenylalanine:tRNA(Ala) ligase (AMP-forming) (EC 6.1.1.20), encoded by Rectum_out_p_ctg_gfa_seq_fa_len_circular_963757_961382 and Rectum_out_p_ctg_gfa_seq_fa_len_circular_964806_963784. KEGG R03660; MetaNetX MNXR102634.
- ATP + L-Proline + tRNA(Pro) <=> PPi + 2 H+ + AMP + L-Prolyl-tRNA(Pro) in the cytosol. L-Proline:tRNA(Pro) ligase (AMP-forming) (EC 6.1.1.15), encoded by Rectum_out_p_ctg_gfa_seq_fa_len_circular_353861_355291. KEGG R03661; MetaNetX MNXR103208.
- ATP + L-Serine + tRNA(Ser) <=> PPi + 2 H+ + AMP + L-Seryl-tRNA(Ser) in the cytosol. L-Serine:tRNA(Ser) ligase (AMP-forming) (EC 6.1.1.11), encoded by Rectum_out_p_ctg_gfa_seq_fa_len_circular_18490_19746. KEGG R03662; MetaNetX MNXR104350.
- ATP + L-Threonine + tRNA(Thr) <=> PPi + 2 H+ + AMP + L-Threonyl-tRNA(Thr) in the cytosol. L-Threonine:tRNA(Thr) ligase (AMP-forming) (EC 6.1.1.3), encoded by Rectum_out_p_ctg_gfa_seq_fa_len_circular_234509_236263. KEGG R03663; MetaNetX MNXR104848.
- ATP + L-Tryptophan + tRNA(Trp) => PPi + H+ + AMP + L-Tryptophanyl-tRNA(Trp) in the cytosol. L-Tryptophan -tRNA(Trp) ligase (AMP-forming) (EC 6.1.1.2), encoded by Rectum_out_p_ctg_gfa_seq_fa_len_circular_1202639_1201653. KEGG R03664; MetaNetX MNXR104948.
- ATP + L-Valine + tRNA(Val) <=> PPi + H+ + AMP + L-Valyl-tRNA(Val) in the cytosol. L-Valine:tRNAVal ligase (AMP-forming) (EC 6.1.1.9), encoded by Rectum_out_p_ctg_gfa_seq_fa_len_circular_1037414_1034913 or Rectum_out_p_ctg_gfa_seq_fa_len_circular_45741_48461. KEGG R03665; MetaNetX MNXR105186.
- ATP + L-Aspartate + tRNA(Asp) <=> PPi + H+ + AMP + L-Aspartyl-tRNA(Asp) in the cytosol. L-Aspartate:tRNA(Asp) ligase (AMP-forming) (EC 6.1.1.23), encoded by Rectum_out_p_ctg_gfa_seq_fa_len_circular_476336_475029. KEGG R05577; MetaNetX MNXR96101.
- ATP + L-Glutamate + tRNA-Glu => PPi + H+ + AMP + L-Glutamyl-tRNA-Glu in the cytosol. L-Glutamate:tRNA(Glu) ligase (AMP-forming) (EC 6.1.1.24), encoded by Rectum_out_p_ctg_gfa_seq_fa_len_circular_332626_334173. KEGG R05578; MetaNetX MNXR100295.
- ATP + L-Lysine + tRNA(Lys) <=> PPi + H+ + AMP + L-Lysine-tRNA (Lys) in the cytosol. Lysyl-tRNA synthetase (EC 6.1.1.6), encoded by Rectum_out_p_ctg_gfa_seq_fa_len_circular_1095606_1094173. KEGG R03658; MetaNetX MNXR101264.

Genes: Rectum_out_p_ctg_gfa_seq_fa_len_circular_1545196_1546407, Rectum_out_p_ctg_gfa_seq_fa_len_circular_349303_351045, Rectum_out_p_ctg_gfa_seq_fa_len_circular_1055337_1053715, Rectum_out_p_ctg_gfa_seq_fa_len_circular_1178790_1177423, Rectum_out_p_ctg_gfa_seq_fa_len_circular_783928_782561, Rectum_out_p_ctg_gfa_seq_fa_len_circular_998752_997382, Rectum_out_p_ctg_gfa_seq_fa_len_circular_477648_476407, Rectum_out_p_ctg_gfa_seq_fa_len_circular_1037414_1034913, Rectum_out_p_ctg_gfa_seq_fa_len_circular_45741_48461, Rectum_out_p_ctg_gfa_seq_fa_len_circular_154093_156489, Rectum_out_p_ctg_gfa_seq_fa_len_circular_1274924_1273395, Rectum_out_p_ctg_gfa_seq_fa_len_circular_52809_54296, Rectum_out_p_ctg_gfa_seq_fa_len_circular_963757_961382, Rectum_out_p_ctg_gfa_seq_fa_len_circular_964806_963784, Rectum_out_p_ctg_gfa_seq_fa_len_circular_353861_355291, Rectum_out_p_ctg_gfa_seq_fa_len_circular_18490_19746, Rectum_out_p_ctg_gfa_seq_fa_len_circular_234509_236263, Rectum_out_p_ctg_gfa_seq_fa_len_circular_1202639_1201653, Rectum_out_p_ctg_gfa_seq_fa_len_circular_476336_475029, Rectum_out_p_ctg_gfa_seq_fa_len_circular_332626_334173, Rectum_out_p_ctg_gfa_seq_fa_len_circular_1095606_1094173

Subsystem: tRNA charging